Amino sugar and nucleotide sugar metabolism in Schleiferilactobacillus harbinensis DSM 16991
Subsystem of Lactobacillus harbinensis DSM 16991 (Tjmoutinho/Lactobacillus), a genome-scale metabolic model of Schleiferilactobacillus harbinensis DSM 16991. It holds 17 reactions and 18 genes.
The model file names no subsystems; reactions are grouped by the subsystem or pathway that their identifiers have in BiGG, VMH, KEGG or MetaCyc, so a group may be only a fragment of its pathway.

- ATP + L-Arabinose <=> ADP + H+ + beta-L-Arabinose 1-phosphate in the cytosol. ATP:L-arabinose 1-phosphotransferase (EC 2.7.1.46), encoded by 1122147_._4_._peg_._33.
- CDPparatose <=> CDPtyvelose in the cytosol. CDP-3,6-dideoxy-D-glucose 2-epimerase (EC 5.1.3.10), encoded by 1122147_._4_._peg_._294.
- N-Acetyl-D-glucosamine 6-phosphate <=> N-Acetyl-D-glucosamine1-phosphate in the cytosol. N-Acetyl-D-glucosamine 1-phosphate 1,6-phosphomutase (EC 5.4.2.3), encoded by 1122147_._4_._peg_._1759.
- UTP + N-Acetyl-D-glucosamine1-phosphate <=> PPi + UDP-N-acetylglucosamine in the cytosol. UTP:N-acetyl-alpha-D-glucosamine-1-phosphate uridylyltransferase (EC 2.7.7.23), encoded by (1122147_._4_._peg_._2177 and 1122147_._4_._peg_._2177) or 1122147_._4_._peg_._562.
- H2O + UDP-N-acetylglucosamine => UDP + N-Acetyl-D-mannosamine in the cytosol. UDP-N-acetyl-D-glucosamine 2-epimerase (EC 3.2.1.183, 5.1.3.14), encoded by 1122147_._4_._peg_._294.
- ATP + N-Acetyl-D-mannosamine <=> ADP + H+ + N-Acetylmannosamine 6-phosphate in the cytosol. ATP:N-acyl-D-mannosamine 6-phosphotransferase (EC 2.7.1.60), encoded by 1122147_._4_._peg_._2463 or 1122147_._4_._peg_._2917 or 1122147_._4_._peg_._639.
- N-Acetyl-D-glucosamine 6-phosphate <=> N-Acetylmannosamine 6-phosphate in the cytosol. N-Acetyl-D-glucosamine 6-phosphate 2-epimerase (EC 5.1.3.9), encoded by 1122147_._4_._peg_._2918.
- UDP-N-acetylglucosamine <=> UDP-N-acetyl-D-galactosamine in the cytosol. UDP-N-acetyl-D-glucosamine 4-epimerase (EC 5.1.3.2, 5.1.3.7), encoded by 1122147_._4_._peg_._1287.
- UDP-N-acetylglucosamine <=> UDP-N-acetyl-D-mannosamine in the cytosol. UDP-N-acetyl-D-glucosamine 2-epimerase (EC 5.1.3.14), encoded by 1122147_._4_._peg_._294.
- UDP-N-acetylglucosamine + Phosphoenolpyruvate <=> Phosphate + UDP-N-acetylglucosamine enolpyruvate in the cytosol. Phosphoenolpyruvate:UDP-N-acetyl-D-glucosamine 1-carboxyvinyl-transferase (EC 2.5.1.7), encoded by 1122147_._4_._peg_._2164.
- NADP + UDP-MurNAc <=> NADPH + H+ + UDP-N-acetylglucosamine enolpyruvate in the cytosol. UDP-N-acetylmuramate:NADP+ oxidoreductase (EC 1.1.1.158, 1.3.1.98), encoded by 1122147_._4_._peg_._965.
- H2O + N-Acetyl-D-glucosamine 6-phosphate <=> Acetate + D-Glucosamine phosphate in the cytosol. N-Acetyl-D-glucosamine-6-phosphate amidohydrolase (EC 3.5.1.25), encoded by 1122147_._4_._peg_._1153.
- H2O + D-Glucosamine phosphate => NH3 + D-fructose-6-phosphate in the cytosol. D-glucosamine-6-phosphate aminohydrolase (ketol isomerizing) (EC 3.5.99.6), encoded by 1122147_._4_._peg_._702.
- D-Glucosamine1-phosphate <=> D-Glucosamine phosphate in the cytosol. D-Glucosamine 1-phosphate 1,6-phosphomutase (EC 5.4.2.10), encoded by 1122147_._4_._peg_._929 or 1122147_._4_._peg_._977.
- UDP-glucose <=> H2O + UDP-4-oxo-6-deoxy-D-glucose in the cytosol. UDP-glucose 4,6-hydro-lyase (UDP-4-dehydro-6-deoxy-D-glucose-forming) (EC 4.2.1.76), encoded by 1122147_._4_._peg_._1469.
- Acetyl-CoA + D-Glucosamine1-phosphate => CoA + H+ + N-Acetyl-D-glucosamine1-phosphate in the cytosol. Acetyl-CoA:D-glucosamine-1-phosphate N-acetyltransferase (EC 2.3.1.157), encoded by 1122147_._4_._peg_._2177 and 1122147_._4_._peg_._2177.
- ATP + D-Galacturonate <=> ADP + H+ + D-Galacturonate 1-phosphate in the cytosol. ATP:D-galacturonate 1-phosphotransferase (EC 2.7.1.44), encoded by 1122147_._4_._peg_._1527.

Genes: 1122147_._4_._peg_._33, 1122147_._4_._peg_._294, 1122147_._4_._peg_._1287, 1122147_._4_._peg_._1759, 1122147_._4_._peg_._1153, 1122147_._4_._peg_._2463, 1122147_._4_._peg_._2917, 1122147_._4_._peg_._639, 1122147_._4_._peg_._702, 1122147_._4_._peg_._1469, 1122147_._4_._peg_._2918, 1122147_._4_._peg_._965, 1122147_._4_._peg_._2164, 1122147_._4_._peg_._2177, 1122147_._4_._peg_._1527, 1122147_._4_._peg_._929, 1122147_._4_._peg_._977, 1122147_._4_._peg_._562